One subsystem of 28135.5 (emmamglass/ProbioticsAndWomensHealth), a genome-scale metabolic model of Segatella oris: 23 reactions and 22 genes.
The model file names no subsystems; reactions are grouped by the subsystem or pathway that their identifiers have in BiGG, VMH, KEGG or MetaCyc, so a group may be only a fragment of its pathway.
Identifiers like bvu:BVU_3114 are KEGG genes, often of other species, which seem to stand in for this genome's matching genes.

1. ATP:cobinamide Cobeta-adenosyltransferase, EC 2.5.1.17
   Cobinamide + ATP <=> Triphosphate + Adenosyl cobinamide  (cytosol)
   Genes: bvu:BVU_3114

2. ATP:cob(I)yrinic acid-a,c-diamide Cobeta-adenosyltransferase, EC 2.5.1.17
   Cob(I)yrinate diamide + ATP <=> Adenosyl cobyrinate diamide + Triphosphate  (cytosol)
   Genes: bvu:BVU_3114

3. Atp:Cob(I)Alamin Co-Beta-Adenosyltransferase, EC 2.5.1.17
   Cbl + ATP <=> Calomide + Triphosphate  (cytosol)
   Genes: bvu:BVU_3114

4. Cobs, EC 2.7.8.26
   Adenosylcobinamide-GDP + alpha-Ribazole <=> H+ + GMP + Calomide  (cytosol)
   Genes: poc:NCTC13071_01278

5. rxn04413, EC 2.7.1.156
   GTP + Adenosyl cobinamide <=> Adenosyl cobinamide phosphate + GDP + H+  (cytosol)
   Genes: poc:NCTC13071_01280

6. Adenosyl cobinamide phosphate guanyltransferase, EC 2.7.7.62
   GTP + Adenosyl cobinamide phosphate <=> Adenosylcobinamide-GDP + PPi  (cytosol)
   Genes: poc:NCTC13071_01280

7. Adenosyl cobinamide kinase, EC 2.7.1.156
   Adenosyl cobinamide + ATP <=> Adenosyl cobinamide phosphate + ADP + H+  (cytosol)
   Genes: poc:NCTC13071_01280

8. Coproporphyrinogen-Iii:S-Adenosyl-L-Methionine Oxidoreductase(Decarboxylating), EC 1.3.98.3, 1.3.99.22
   CoproporphyrinogenIII + 2 S-Adenosyl-L-methionine <=> ProtoporphyrinogenIX + 2 5'-Deoxyadenosine + 2 CO2 + 2 L-Methionine  (cytosol)
   Genes: dys:G7050_03970 or csr:Cspa_c34350 or poc:NCTC13071_00607

9. Protoporphyrinogen Oxidase (Ppox), EC 1.3.3.4
   3 O2 + 2 ProtoporphyrinogenIX <=> 6 H2O + 2 Protoporphyrin  (cytosol)
   Genes: poc:NCTC13071_00608

10. Magnesium-protoporphyrin IX chelatase, EC 6.6.1.1
   Mg + Protoporphyrin + H2O + ATP <=> Mg-protoporphyrin IX + ADP + Phosphate + 3 H+  (cytosol)
   Genes: mka:MK0192

11. CobT, EC 2.4.2.21
   Dimethylbenzimidazole + Nicotinate ribonucleotide <=> Niacin + H+ + alpha-Ribazole 5'-phosphate  (cytosol)
   Genes: haxi:HAALTHF_42550n or poc:NCTC13071_01279

12. alpha-ribazole 5-phosphate phosphatase, EC 3.1.3.73
   alpha-Ribazole 5'-phosphate + H2O => alpha-Ribazole + Phosphate  (cytosol)
   Genes: poc:NCTC13071_01277

13. Hydroxymethylbilane hydro-lyase(cyclizing), EC 4.2.1.75
   Hydroxymethylbilane <=> UroporphyrinogenIII + H2O  (cytosol)
   Genes: poc:NCTC13071_00614 or ial:IALB_0540

14. 3-vinylbacteriochlorophyllide-a:ferredoxin oxidoreductase
   Chlorophyllide + 2 H+ + Reducedferredoxin <=> 2-deacetyl-2-vinyl bacteriochlorophyllide a + Oxidizedferredoxin  (cytosol)
   Genes: rsq:Rsph17025_2036

15. 3-hydroxyethylbacteriochlorophyllide-a:ferredoxin oxidoreductase
   2-devinyl-2-hydroxyethylchlorophyllide a + 2 H+ + Reducedferredoxin <=> 3-Hydroxyethylbacteriochlorophyllide a + Oxidizedferredoxin  (cytosol)
   Genes: rsq:Rsph17025_2036

16. Ferroxidase, Iron Ii:Oxygen Oxidoreductase, EC 1.16.3.1
   4 Fe2+ + O2 + 4 H+ <=> 4 fe3 + 2 H2O  (cytosol)
   Genes: pbor:BSF38_03864

17. S-Adenosyl-L-Methionine:Cobalt-Precorrin-5B (C1)-Methyltransferase, EC 2.1.1.195
   Cobalt-precorrin 5B + S-Adenosyl-L-methionine <=> Cobalt-precorrin 6 + S-Adenosyl-homocysteine + H+  (cytosol)
   Genes: pth:PTH_0951 or fpra:CG447_11805

18. S-Adenosyl-L-methionine:precorrin-3B C17-methyltransferase, EC 2.1.1.131
   Precorrin 3B + S-Adenosyl-L-methionine <=> Precorrin 4 + S-Adenosyl-homocysteine + 2 H+  (cytosol)
   Genes: ful:C4N20_15045

19. precorrin-3B C17-methyltransferase, EC 2.1.1.131
   Cobalt-precorrin 3 + S-Adenosyl-L-methionine <=> Cobalt-precorrin 4 + S-Adenosyl-homocysteine + H+  (cytosol)
   Genes: ful:C4N20_15045

20. Anaerobic Cobalt Chelatase, EC 4.99.1.3
   Co2+ + Sirohydrochlorin <=> Cobalt-precorrin 2 + 2 H+  (cytosol)
   Genes: mmq:MmarC5_1511 or kal:KALB_1452

21. Hydrogenobyrinic-Acid-A,C-Diamide:Cobalt Cobalt-Ligase (Adp-Forming), EC 6.6.1.2
   Hydrogenobyrinate diamide + H2O + ATP + Co2+ <=> Cob(II)yrinate diamide + ADP + Phosphate + 5 H+  (cytosol)
   Genes: poc:NCTC13071_00646

22. Bilirubin:NAD+ oxidoreductase, EC 1.3.1.24
   Bilirubin + NAD <=> Biliverdin + NADH + H+  (cytosol)
   Genes: npu:Npun_R3726

23. Biliverdin Reductase (Nad(P)H), EC 1.3.1.24
   NADPH + H+ + Biliverdin <=> NADP + Bilirubin  (cytosol)
   Genes: npu:Npun_R3726

Genes: bvu:BVU_3114, mka:MK0192, dys:G7050_03970, csr:Cspa_c34350, poc:NCTC13071_00607, poc:NCTC13071_01277, haxi:HAALTHF_42550n, poc:NCTC13071_01279, poc:NCTC13071_00614, ial:IALB_0540, rsq:Rsph17025_2036, npu:Npun_R3726, poc:NCTC13071_00608, pbor:BSF38_03864, poc:NCTC13071_01278, pth:PTH_0951, fpra:CG447_11805, mmq:MmarC5_1511, kal:KALB_1452, ful:C4N20_15045, poc:NCTC13071_00646, poc:NCTC13071_01280

Subsystem: Porphyrin and chlorophyll metabolism